Model Exported from COBRA Toolbox (emilpaulitz/PCM): Water-water cycle (part 11 of 35)
Organism: an organism or community that the file does not name
859 reactions and 61 genes.

reaction | equation | compartment | EC | gene rule | PMID
photosystem II | 2 H2O, water [chloroplast] + 4 H+, proton [chloroplast] + 4 Photon [chloroplast] + 2 Plastoquinone-9 [chloroplast] + 0.00585607 prot_G00178 [chloroplast] + 0.00847227 prot_G00239 [chloroplast] + 0.0043989 prot_G00309 [chloroplast] + 0.00851752 prot_G00338 [chloroplast] + 0.00354605 prot_G00453 [chloroplast] + 0.00411388 prot_G00557 [chloroplast] + 0.00334461 prot_G00950 [chloroplast] + 0.00747528 prot_G00967 [chloroplast] + 0.0106338 prot_G01351 [chloroplast] + 0.0230915 prot_G01582 [chloroplast] + 0.0170967 prot_G01652 [chloroplast] + 0.0118793 prot_G01653 [chloroplast] + 0.0033811 prot_G01681 [chloroplast] + 0.0144323 prot_P56761 [chloroplast] + 0.00342562 prot_P56779 [chloroplast] + 0.00150243 prot_P56781 [chloroplast] + 0.0025454 prot_P56782 [chloroplast] + 0.00239724 prot_P56790 [chloroplast] + 0.00163125 prot_P60129 [chloroplast] + 0.00139477 prot_P61839 [chloroplast] + 0.00161446 prot_P62095 [chloroplast] + 0.00152104 prot_P62100 [chloroplast] + 0.00138054 prot_P62109 [chloroplast] + 0.00172321 prot_P62113 [chloroplast] → O2, oxygen [chloroplast] + 4 H+, proton [thylakoidLumen] + 2 Plastoquinol-9 [chloroplast] | several | 1.10.3.9 | ATZin9_CG10040 and ATZin9_CG10440 and ATZin9_CG10930 and ATZin9_CG10940 and AtCg00070 and AtCg00080 and AtCg00220 and AtCg00270 and AtCg00300 and AtCg00550 and AtCg00560 and AtCg00570 and AtCg00580 and AtCg00690 and AtCg00700 and ATZin9_1G15510 and ATZin9_1G42340 and ATZin9_1G59980 and ATZin9_1G70640 and ATZin9_2G15290 and ATZin9_2G30920 and ATZin9_3G30300 and ATZin9_4G14790 and ATZin9_5G64690 | -
photosystem II | 2 H2O, water [chloroplast] + 4 H+, proton [chloroplast] + 4 Photon [chloroplast] + 2 Plastoquinone-9 [chloroplast] + 0.00585607 prot_G00178 [chloroplast] + 0.00847227 prot_G00239 [chloroplast] + 0.0043989 prot_G00309 [chloroplast] + 0.00851752 prot_G00338 [chloroplast] + 0.00354605 prot_G00453 [chloroplast] + 0.00411388 prot_G00557 [chloroplast] + 0.00334461 prot_G00950 [chloroplast] + 0.00747528 prot_G00967 [chloroplast] + 0.0106338 prot_G01351 [chloroplast] + 0.0230915 prot_G01582 [chloroplast] + 0.0118793 prot_G01598 [chloroplast] + 0.0033811 prot_G01628 [chloroplast] + 0.0170967 prot_G01663 [chloroplast] + 0.0144323 prot_P56761 [chloroplast] + 0.00342562 prot_P56779 [chloroplast] + 0.00150243 prot_P56781 [chloroplast] + 0.0025454 prot_P56782 [chloroplast] + 0.00239724 prot_P56790 [chloroplast] + 0.00163125 prot_P60129 [chloroplast] + 0.00139477 prot_P61839 [chloroplast] + 0.00161446 prot_P62095 [chloroplast] + 0.00152104 prot_P62100 [chloroplast] + 0.00138054 prot_P62109 [chloroplast] + 0.00172321 prot_P62113 [chloroplast] → O2, oxygen [chloroplast] + 4 H+, proton [thylakoidLumen] + 2 Plastoquinol-9 [chloroplast] | several | 1.10.3.9 | ATZin9_CG10140 and ATZin9_CG10440 and ATZin9_CG10860 and ATZin9_CG10870 and AtCg00070 and AtCg00080 and AtCg00220 and AtCg00270 and AtCg00300 and AtCg00550 and AtCg00560 and AtCg00570 and AtCg00580 and AtCg00690 and AtCg00700 and ATZin9_1G15510 and ATZin9_1G42340 and ATZin9_1G59980 and ATZin9_1G70640 and ATZin9_2G15290 and ATZin9_2G30920 and ATZin9_3G30300 and ATZin9_4G14790 and ATZin9_5G64690 | -
photosystem II | 2 H2O, water [chloroplast] + 4 H+, proton [chloroplast] + 4 Photon [chloroplast] + 2 Plastoquinone-9 [chloroplast] + 0.00585607 prot_G00178 [chloroplast] + 0.00847227 prot_G00239 [chloroplast] + 0.0043989 prot_G00309 [chloroplast] + 0.00851752 prot_G00338 [chloroplast] + 0.00354605 prot_G00453 [chloroplast] + 0.00411388 prot_G00557 [chloroplast] + 0.00334461 prot_G00950 [chloroplast] + 0.00747528 prot_G00967 [chloroplast] + 0.0106338 prot_G01351 [chloroplast] + 0.0230915 prot_G01582 [chloroplast] + 0.0118793 prot_G01598 [chloroplast] + 0.0033811 prot_G01624 [chloroplast] + 0.0170967 prot_G01652 [chloroplast] + 0.0144323 prot_P56761 [chloroplast] + 0.00342562 prot_P56779 [chloroplast] + 0.00150243 prot_P56781 [chloroplast] + 0.0025454 prot_P56782 [chloroplast] + 0.00239724 prot_P56790 [chloroplast] + 0.00163125 prot_P60129 [chloroplast] + 0.00139477 prot_P61839 [chloroplast] + 0.00161446 prot_P62095 [chloroplast] + 0.00152104 prot_P62100 [chloroplast] + 0.00138054 prot_P62109 [chloroplast] + 0.00172321 prot_P62113 [chloroplast] → O2, oxygen [chloroplast] + 4 H+, proton [thylakoidLumen] + 2 Plastoquinol-9 [chloroplast] | several | 1.10.3.9 | ATZin9_CG10140 and ATZin9_CG10440 and ATZin9_CG10800 and ATZin9_CG10930 and AtCg00070 and AtCg00080 and AtCg00220 and AtCg00270 and AtCg00300 and AtCg00550 and AtCg00560 and AtCg00570 and AtCg00580 and AtCg00690 and AtCg00700 and ATZin9_1G15510 and ATZin9_1G42340 and ATZin9_1G59980 and ATZin9_1G70640 and ATZin9_2G15290 and ATZin9_2G30920 and ATZin9_3G30300 and ATZin9_4G14790 and ATZin9_5G64690 | -
photosystem II | 2 H2O, water [chloroplast] + 4 H+, proton [chloroplast] + 4 Photon [chloroplast] + 2 Plastoquinone-9 [chloroplast] + 0.00585607 prot_G00178 [chloroplast] + 0.00847227 prot_G00239 [chloroplast] + 0.0043989 prot_G00309 [chloroplast] + 0.00851752 prot_G00338 [chloroplast] + 0.00354605 prot_G00453 [chloroplast] + 0.00411388 prot_G00557 [chloroplast] + 0.00334461 prot_G00950 [chloroplast] + 0.00747528 prot_G00967 [chloroplast] + 0.0106338 prot_G01351 [chloroplast] + 0.0230915 prot_G01582 [chloroplast] + 0.0118793 prot_G01598 [chloroplast] + 0.0033811 prot_G01681 [chloroplast] + 0.0170967 prot_G01684 [chloroplast] + 0.0144323 prot_P56761 [chloroplast] + 0.00342562 prot_P56779 [chloroplast] + 0.00150243 prot_P56781 [chloroplast] + 0.0025454 prot_P56782 [chloroplast] + 0.00239724 prot_P56790 [chloroplast] + 0.00163125 prot_P60129 [chloroplast] + 0.00139477 prot_P61839 [chloroplast] + 0.00161446 prot_P62095 [chloroplast] + 0.00152104 prot_P62100 [chloroplast] + 0.00138054 prot_P62109 [chloroplast] + 0.00172321 prot_P62113 [chloroplast] → O2, oxygen [chloroplast] + 4 H+, proton [thylakoidLumen] + 2 Plastoquinol-9 [chloroplast] | several | 1.10.3.9 | ATZin9_CG10140 and ATZin9_CG10440 and ATZin9_CG10790 and ATZin9_CG10940 and AtCg00070 and AtCg00080 and AtCg00220 and AtCg00270 and AtCg00300 and AtCg00550 and AtCg00560 and AtCg00570 and AtCg00580 and AtCg00690 and AtCg00700 and ATZin9_1G15510 and ATZin9_1G42340 and ATZin9_1G59980 and ATZin9_1G70640 and ATZin9_2G15290 and ATZin9_2G30920 and ATZin9_3G30300 and ATZin9_4G14790 and ATZin9_5G64690 | -
photosystem II | 2 H2O, water [chloroplast] + 4 H+, proton [chloroplast] + 4 Photon [chloroplast] + 2 Plastoquinone-9 [chloroplast] + 0.00585607 prot_G00178 [chloroplast] + 0.00847227 prot_G00239 [chloroplast] + 0.0043989 prot_G00309 [chloroplast] + 0.00851752 prot_G00338 [chloroplast] + 0.00354605 prot_G00453 [chloroplast] + 0.00411388 prot_G00557 [chloroplast] + 0.00334461 prot_G00950 [chloroplast] + 0.00747528 prot_G00967 [chloroplast] + 0.0106338 prot_G01351 [chloroplast] + 0.0230915 prot_G01582 [chloroplast] + 0.0118793 prot_G01639 [chloroplast] + 0.0033811 prot_G01668 [chloroplast] + 0.0170967 prot_G01689 [chloroplast] + 0.0144323 prot_P56761 [chloroplast] + 0.00342562 prot_P56779 [chloroplast] + 0.00150243 prot_P56781 [chloroplast] + 0.0025454 prot_P56782 [chloroplast] + 0.00239724 prot_P56790 [chloroplast] + 0.00163125 prot_P60129 [chloroplast] + 0.00139477 prot_P61839 [chloroplast] + 0.00161446 prot_P62095 [chloroplast] + 0.00152104 prot_P62100 [chloroplast] + 0.00138054 prot_P62109 [chloroplast] + 0.00172321 prot_P62113 [chloroplast] → O2, oxygen [chloroplast] + 4 H+, proton [thylakoidLumen] + 2 Plastoquinol-9 [chloroplast] | several | 1.10.3.9 | ATZin9_CG10320 and ATZin9_CG10330 and ATZin9_CG10440 and ATZin9_CG11200 and AtCg00070 and AtCg00080 and AtCg00220 and AtCg00270 and AtCg00300 and AtCg00550 and AtCg00560 and AtCg00570 and AtCg00580 and AtCg00690 and AtCg00700 and ATZin9_1G15510 and ATZin9_1G42340 and ATZin9_1G59980 and ATZin9_1G70640 and ATZin9_2G15290 and ATZin9_2G30920 and ATZin9_3G30300 and ATZin9_4G14790 and ATZin9_5G64690 | -
photosystem II | 2 H2O, water [chloroplast] + 4 H+, proton [chloroplast] + 4 Photon [chloroplast] + 2 Plastoquinone-9 [chloroplast] + 0.00585607 prot_G00178 [chloroplast] + 0.00847227 prot_G00239 [chloroplast] + 0.0043989 prot_G00309 [chloroplast] + 0.00851752 prot_G00338 [chloroplast] + 0.00354605 prot_G00453 [chloroplast] + 0.00411388 prot_G00557 [chloroplast] + 0.00334461 prot_G00950 [chloroplast] + 0.00721216 prot_G01160 [chloroplast] + 0.0106338 prot_G01351 [chloroplast] + 0.0230915 prot_G01582 [chloroplast] + 0.0118793 prot_G01639 [chloroplast] + 0.0170967 prot_G01663 [chloroplast] + 0.0033811 prot_G01681 [chloroplast] + 0.0144323 prot_P56761 [chloroplast] + 0.00342562 prot_P56779 [chloroplast] + 0.00150243 prot_P56781 [chloroplast] + 0.0025454 prot_P56782 [chloroplast] + 0.00239724 prot_P56790 [chloroplast] + 0.00163125 prot_P60129 [chloroplast] + 0.00139477 prot_P61839 [chloroplast] + 0.00161446 prot_P62095 [chloroplast] + 0.00152104 prot_P62100 [chloroplast] + 0.00138054 prot_P62109 [chloroplast] + 0.00172321 prot_P62113 [chloroplast] → O2, oxygen [chloroplast] + 4 H+, proton [thylakoidLumen] + 2 Plastoquinol-9 [chloroplast] | several | 1.10.3.9 | ATZin9_CG10440 and ATZin9_CG10860 and ATZin9_CG10940 and ATZin9_CG11200 and AtCg00070 and AtCg00080 and AtCg00220 and AtCg00270 and AtCg00300 and AtCg00550 and AtCg00560 and AtCg00570 and AtCg00580 and AtCg00690 and AtCg00700 and ATZin9_1G15510 and ATZin9_1G42340 and ATZin9_1G59980 and ATZin9_1G70640 and ATZin9_2G15290 and ATZin9_2G30920 and ATZin9_3G30300 and ATZin9_4G28790 and ATZin9_5G64690 | -
photosystem II | 2 H2O, water [chloroplast] + 4 H+, proton [chloroplast] + 4 Photon [chloroplast] + 2 Plastoquinone-9 [chloroplast] + 0.00585607 prot_G00178 [chloroplast] + 0.00847227 prot_G00239 [chloroplast] + 0.0043989 prot_G00309 [chloroplast] + 0.00851752 prot_G00338 [chloroplast] + 0.00354605 prot_G00453 [chloroplast] + 0.00411388 prot_G00557 [chloroplast] + 0.00334461 prot_G00950 [chloroplast] + 0.00721216 prot_G01160 [chloroplast] + 0.0106338 prot_G01351 [chloroplast] + 0.0033811 prot_G01624 [chloroplast] + 0.0118793 prot_G01629 [chloroplast] + 0.0170967 prot_G01652 [chloroplast] + 0.0254697 prot_G01688 [chloroplast] + 0.0144323 prot_P56761 [chloroplast] + 0.00342562 prot_P56779 [chloroplast] + 0.00150243 prot_P56781 [chloroplast] + 0.0025454 prot_P56782 [chloroplast] + 0.00239724 prot_P56790 [chloroplast] + 0.00163125 prot_P60129 [chloroplast] + 0.00139477 prot_P61839 [chloroplast] + 0.00161446 prot_P62095 [chloroplast] + 0.00152104 prot_P62100 [chloroplast] + 0.00138054 prot_P62109 [chloroplast] + 0.00172321 prot_P62113 [chloroplast] → O2, oxygen [chloroplast] + 4 H+, proton [thylakoidLumen] + 2 Plastoquinol-9 [chloroplast] | several | 1.10.3.9 | ATZin9_CG10200 and ATZin9_CG10800 and ATZin9_CG10930 and ATZin9_CG11140 and AtCg00070 and AtCg00080 and AtCg00220 and AtCg00270 and AtCg00300 and AtCg00550 and AtCg00560 and AtCg00570 and AtCg00580 and AtCg00690 and AtCg00700 and ATZin9_1G15510 and ATZin9_1G42340 and ATZin9_1G59980 and ATZin9_1G70640 and ATZin9_2G15290 and ATZin9_2G30920 and ATZin9_3G30300 and ATZin9_4G28790 and ATZin9_5G64690 | -
photosystem II | 2 H2O, water [chloroplast] + 4 H+, proton [chloroplast] + 4 Photon [chloroplast] + 2 Plastoquinone-9 [chloroplast] + 0.00585607 prot_G00178 [chloroplast] + 0.00847227 prot_G00239 [chloroplast] + 0.0043989 prot_G00309 [chloroplast] + 0.00851752 prot_G00338 [chloroplast] + 0.00354605 prot_G00453 [chloroplast] + 0.00411388 prot_G00557 [chloroplast] + 0.00334461 prot_G00950 [chloroplast] + 0.00747528 prot_G00967 [chloroplast] + 0.0106338 prot_G01351 [chloroplast] + 0.0230915 prot_G01582 [chloroplast] + 0.0033811 prot_G01628 [chloroplast] + 0.0170967 prot_G01652 [chloroplast] + 0.0118793 prot_G01653 [chloroplast] + 0.0144323 prot_P56761 [chloroplast] + 0.00342562 prot_P56779 [chloroplast] + 0.00150243 prot_P56781 [chloroplast] + 0.0025454 prot_P56782 [chloroplast] + 0.00239724 prot_P56790 [chloroplast] + 0.00163125 prot_P60129 [chloroplast] + 0.00139477 prot_P61839 [chloroplast] + 0.00161446 prot_P62095 [chloroplast] + 0.00152104 prot_P62100 [chloroplast] + 0.00138054 prot_P62109 [chloroplast] + 0.00172321 prot_P62113 [chloroplast] → O2, oxygen [chloroplast] + 4 H+, proton [thylakoidLumen] + 2 Plastoquinol-9 [chloroplast] | several | 1.10.3.9 | ATZin9_CG10040 and ATZin9_CG10440 and ATZin9_CG10870 and ATZin9_CG10930 and AtCg00070 and AtCg00080 and AtCg00220 and AtCg00270 and AtCg00300 and AtCg00550 and AtCg00560 and AtCg00570 and AtCg00580 and AtCg00690 and AtCg00700 and ATZin9_1G15510 and ATZin9_1G42340 and ATZin9_1G59980 and ATZin9_1G70640 and ATZin9_2G15290 and ATZin9_2G30920 and ATZin9_3G30300 and ATZin9_4G14790 and ATZin9_5G64690 | -
photosystem II | 2 H2O, water [chloroplast] + 4 H+, proton [chloroplast] + 4 Photon [chloroplast] + 2 Plastoquinone-9 [chloroplast] + 0.00585607 prot_G00178 [chloroplast] + 0.00847227 prot_G00239 [chloroplast] + 0.0043989 prot_G00309 [chloroplast] + 0.00851752 prot_G00338 [chloroplast] + 0.00354605 prot_G00453 [chloroplast] + 0.00411388 prot_G00557 [chloroplast] + 0.00334461 prot_G00950 [chloroplast] + 0.00747528 prot_G00967 [chloroplast] + 0.0106338 prot_G01351 [chloroplast] + 0.0230915 prot_G01582 [chloroplast] + 0.0118793 prot_G01653 [chloroplast] + 0.0170967 prot_G01663 [chloroplast] + 0.0033811 prot_G01681 [chloroplast] + 0.0144323 prot_P56761 [chloroplast] + 0.00342562 prot_P56779 [chloroplast] + 0.00150243 prot_P56781 [chloroplast] + 0.0025454 prot_P56782 [chloroplast] + 0.00239724 prot_P56790 [chloroplast] + 0.00163125 prot_P60129 [chloroplast] + 0.00139477 prot_P61839 [chloroplast] + 0.00161446 prot_P62095 [chloroplast] + 0.00152104 prot_P62100 [chloroplast] + 0.00138054 prot_P62109 [chloroplast] + 0.00172321 prot_P62113 [chloroplast] → O2, oxygen [chloroplast] + 4 H+, proton [thylakoidLumen] + 2 Plastoquinol-9 [chloroplast] | several | 1.10.3.9 | ATZin9_CG10040 and ATZin9_CG10440 and ATZin9_CG10860 and ATZin9_CG10940 and AtCg00070 and AtCg00080 and AtCg00220 and AtCg00270 and AtCg00300 and AtCg00550 and AtCg00560 and AtCg00570 and AtCg00580 and AtCg00690 and AtCg00700 and ATZin9_1G15510 and ATZin9_1G42340 and ATZin9_1G59980 and ATZin9_1G70640 and ATZin9_2G15290 and ATZin9_2G30920 and ATZin9_3G30300 and ATZin9_4G14790 and ATZin9_5G64690 | -
photosystem II | 2 H2O, water [chloroplast] + 4 H+, proton [chloroplast] + 4 Photon [chloroplast] + 2 Plastoquinone-9 [chloroplast] + 0.00585607 prot_G00178 [chloroplast] + 0.00847227 prot_G00239 [chloroplast] + 0.0043989 prot_G00309 [chloroplast] + 0.00851752 prot_G00338 [chloroplast] + 0.00354605 prot_G00453 [chloroplast] + 0.00411388 prot_G00557 [chloroplast] + 0.00334461 prot_G00950 [chloroplast] + 0.00747528 prot_G00967 [chloroplast] + 0.0106338 prot_G01351 [chloroplast] + 0.0170967 prot_G01575 [chloroplast] + 0.0118793 prot_G01639 [chloroplast] + 0.0033811 prot_G01668 [chloroplast] + 0.0254697 prot_G01688 [chloroplast] + 0.0144323 prot_P56761 [chloroplast] + 0.00342562 prot_P56779 [chloroplast] + 0.00150243 prot_P56781 [chloroplast] + 0.0025454 prot_P56782 [chloroplast] + 0.00239724 prot_P56790 [chloroplast] + 0.00163125 prot_P60129 [chloroplast] + 0.00139477 prot_P61839 [chloroplast] + 0.00161446 prot_P62095 [chloroplast] + 0.00152104 prot_P62100 [chloroplast] + 0.00138054 prot_P62109 [chloroplast] + 0.00172321 prot_P62113 [chloroplast] → O2, oxygen [chloroplast] + 4 H+, proton [thylakoidLumen] + 2 Plastoquinol-9 [chloroplast] | several | 1.10.3.9 | ATZin9_CG10200 and ATZin9_CG10330 and ATZin9_CG10540 and ATZin9_CG11200 and AtCg00070 and AtCg00080 and AtCg00220 and AtCg00270 and AtCg00300 and AtCg00550 and AtCg00560 and AtCg00570 and AtCg00580 and AtCg00690 and AtCg00700 and ATZin9_1G15510 and ATZin9_1G42340 and ATZin9_1G59980 and ATZin9_1G70640 and ATZin9_2G15290 and ATZin9_2G30920 and ATZin9_3G30300 and ATZin9_4G14790 and ATZin9_5G64690 | -
photosystem II | 2 H2O, water [chloroplast] + 4 H+, proton [chloroplast] + 4 Photon [chloroplast] + 2 Plastoquinone-9 [chloroplast] + 0.00585607 prot_G00178 [chloroplast] + 0.00847227 prot_G00239 [chloroplast] + 0.0043989 prot_G00309 [chloroplast] + 0.00851752 prot_G00338 [chloroplast] + 0.00354605 prot_G00453 [chloroplast] + 0.00411388 prot_G00557 [chloroplast] + 0.00334461 prot_G00950 [chloroplast] + 0.00747528 prot_G00967 [chloroplast] + 0.0106338 prot_G01351 [chloroplast] + 0.0118793 prot_G01639 [chloroplast] + 0.0033811 prot_G01680 [chloroplast] + 0.0254697 prot_G01688 [chloroplast] + 0.0170967 prot_G01689 [chloroplast] + 0.0144323 prot_P56761 [chloroplast] + 0.00342562 prot_P56779 [chloroplast] + 0.00150243 prot_P56781 [chloroplast] + 0.0025454 prot_P56782 [chloroplast] + 0.00239724 prot_P56790 [chloroplast] + 0.00163125 prot_P60129 [chloroplast] + 0.00139477 prot_P61839 [chloroplast] + 0.00161446 prot_P62095 [chloroplast] + 0.00152104 prot_P62100 [chloroplast] + 0.00138054 prot_P62109 [chloroplast] + 0.00172321 prot_P62113 [chloroplast] → O2, oxygen [chloroplast] + 4 H+, proton [thylakoidLumen] + 2 Plastoquinol-9 [chloroplast] | several | 1.10.3.9 | ATZin9_CG10200 and ATZin9_CG10320 and ATZin9_CG10550 and ATZin9_CG11200 and AtCg00070 and AtCg00080 and AtCg00220 and AtCg00270 and AtCg00300 and AtCg00550 and AtCg00560 and AtCg00570 and AtCg00580 and AtCg00690 and AtCg00700 and ATZin9_1G15510 and ATZin9_1G42340 and ATZin9_1G59980 and ATZin9_1G70640 and ATZin9_2G15290 and ATZin9_2G30920 and ATZin9_3G30300 and ATZin9_4G14790 and ATZin9_5G64690 | -
photosystem II | 2 H2O, water [chloroplast] + 4 H+, proton [chloroplast] + 4 Photon [chloroplast] + 2 Plastoquinone-9 [chloroplast] + 0.00585607 prot_G00178 [chloroplast] + 0.00847227 prot_G00239 [chloroplast] + 0.0043989 prot_G00309 [chloroplast] + 0.00851752 prot_G00338 [chloroplast] + 0.00354605 prot_G00453 [chloroplast] + 0.00411388 prot_G00557 [chloroplast] + 0.00334461 prot_G00950 [chloroplast] + 0.00747528 prot_G00967 [chloroplast] + 0.0106338 prot_G01351 [chloroplast] + 0.0230915 prot_G01582 [chloroplast] + 0.0118793 prot_G01598 [chloroplast] + 0.0033811 prot_G01624 [chloroplast] + 0.0170967 prot_G01663 [chloroplast] + 0.0144323 prot_P56761 [chloroplast] + 0.00342562 prot_P56779 [chloroplast] + 0.00150243 prot_P56781 [chloroplast] + 0.0025454 prot_P56782 [chloroplast] + 0.00239724 prot_P56790 [chloroplast] + 0.00163125 prot_P60129 [chloroplast] + 0.00139477 prot_P61839 [chloroplast] + 0.00161446 prot_P62095 [chloroplast] + 0.00152104 prot_P62100 [chloroplast] + 0.00138054 prot_P62109 [chloroplast] + 0.00172321 prot_P62113 [chloroplast] → O2, oxygen [chloroplast] + 4 H+, proton [thylakoidLumen] + 2 Plastoquinol-9 [chloroplast] | several | 1.10.3.9 | ATZin9_CG10140 and ATZin9_CG10440 and ATZin9_CG10800 and ATZin9_CG10860 and AtCg00070 and AtCg00080 and AtCg00220 and AtCg00270 and AtCg00300 and AtCg00550 and AtCg00560 and AtCg00570 and AtCg00580 and AtCg00690 and AtCg00700 and ATZin9_1G15510 and ATZin9_1G42340 and ATZin9_1G59980 and ATZin9_1G70640 and ATZin9_2G15290 and ATZin9_2G30920 and ATZin9_3G30300 and ATZin9_4G14790 and ATZin9_5G64690 | -
photosystem II | 2 H2O, water [chloroplast] + 4 H+, proton [chloroplast] + 4 Photon [chloroplast] + 2 Plastoquinone-9 [chloroplast] + 0.00585607 prot_G00178 [chloroplast] + 0.00847227 prot_G00239 [chloroplast] + 0.0043989 prot_G00309 [chloroplast] + 0.00851752 prot_G00338 [chloroplast] + 0.00354605 prot_G00453 [chloroplast] + 0.00411388 prot_G00557 [chloroplast] + 0.00334461 prot_G00950 [chloroplast] + 0.00747528 prot_G00967 [chloroplast] + 0.0106338 prot_G01351 [chloroplast] + 0.0230915 prot_G01582 [chloroplast] + 0.0118793 prot_G01598 [chloroplast] + 0.0033811 prot_G01628 [chloroplast] + 0.0170967 prot_G01684 [chloroplast] + 0.0144323 prot_P56761 [chloroplast] + 0.00342562 prot_P56779 [chloroplast] + 0.00150243 prot_P56781 [chloroplast] + 0.0025454 prot_P56782 [chloroplast] + 0.00239724 prot_P56790 [chloroplast] + 0.00163125 prot_P60129 [chloroplast] + 0.00139477 prot_P61839 [chloroplast] + 0.00161446 prot_P62095 [chloroplast] + 0.00152104 prot_P62100 [chloroplast] + 0.00138054 prot_P62109 [chloroplast] + 0.00172321 prot_P62113 [chloroplast] → O2, oxygen [chloroplast] + 4 H+, proton [thylakoidLumen] + 2 Plastoquinol-9 [chloroplast] | several | 1.10.3.9 | ATZin9_CG10140 and ATZin9_CG10440 and ATZin9_CG10790 and ATZin9_CG10870 and AtCg00070 and AtCg00080 and AtCg00220 and AtCg00270 and AtCg00300 and AtCg00550 and AtCg00560 and AtCg00570 and AtCg00580 and AtCg00690 and AtCg00700 and ATZin9_1G15510 and ATZin9_1G42340 and ATZin9_1G59980 and ATZin9_1G70640 and ATZin9_2G15290 and ATZin9_2G30920 and ATZin9_3G30300 and ATZin9_4G14790 and ATZin9_5G64690 | -
photosystem II | 2 H2O, water [chloroplast] + 4 H+, proton [chloroplast] + 4 Photon [chloroplast] + 2 Plastoquinone-9 [chloroplast] + 0.00585607 prot_G00178 [chloroplast] + 0.00847227 prot_G00239 [chloroplast] + 0.0043989 prot_G00309 [chloroplast] + 0.00851752 prot_G00338 [chloroplast] + 0.00354605 prot_G00453 [chloroplast] + 0.00411388 prot_G00557 [chloroplast] + 0.00334461 prot_G00950 [chloroplast] + 0.00747528 prot_G00967 [chloroplast] + 0.0106338 prot_G01351 [chloroplast] + 0.0230915 prot_G01582 [chloroplast] + 0.0118793 prot_G01629 [chloroplast] + 0.0033811 prot_G01668 [chloroplast] + 0.0170967 prot_G01689 [chloroplast] + 0.0144323 prot_P56761 [chloroplast] + 0.00342562 prot_P56779 [chloroplast] + 0.00150243 prot_P56781 [chloroplast] + 0.0025454 prot_P56782 [chloroplast] + 0.00239724 prot_P56790 [chloroplast] + 0.00163125 prot_P60129 [chloroplast] + 0.00139477 prot_P61839 [chloroplast] + 0.00161446 prot_P62095 [chloroplast] + 0.00152104 prot_P62100 [chloroplast] + 0.00138054 prot_P62109 [chloroplast] + 0.00172321 prot_P62113 [chloroplast] → O2, oxygen [chloroplast] + 4 H+, proton [thylakoidLumen] + 2 Plastoquinol-9 [chloroplast] | several | 1.10.3.9 | ATZin9_CG10320 and ATZin9_CG10330 and ATZin9_CG10440 and ATZin9_CG11140 and AtCg00070 and AtCg00080 and AtCg00220 and AtCg00270 and AtCg00300 and AtCg00550 and AtCg00560 and AtCg00570 and AtCg00580 and AtCg00690 and AtCg00700 and ATZin9_1G15510 and ATZin9_1G42340 and ATZin9_1G59980 and ATZin9_1G70640 and ATZin9_2G15290 and ATZin9_2G30920 and ATZin9_3G30300 and ATZin9_4G14790 and ATZin9_5G64690 | -
photosystem II | 2 H2O, water [chloroplast] + 4 H+, proton [chloroplast] + 4 Photon [chloroplast] + 2 Plastoquinone-9 [chloroplast] + 0.00585607 prot_G00178 [chloroplast] + 0.00847227 prot_G00239 [chloroplast] + 0.0043989 prot_G00309 [chloroplast] + 0.00851752 prot_G00338 [chloroplast] + 0.00354605 prot_G00453 [chloroplast] + 0.00411388 prot_G00557 [chloroplast] + 0.00334461 prot_G00950 [chloroplast] + 0.00747528 prot_G00967 [chloroplast] + 0.0106338 prot_G01351 [chloroplast] + 0.0170967 prot_G01575 [chloroplast] + 0.0118793 prot_G01629 [chloroplast] + 0.0033811 prot_G01668 [chloroplast] + 0.0254697 prot_G01688 [chloroplast] + 0.0144323 prot_P56761 [chloroplast] + 0.00342562 prot_P56779 [chloroplast] + 0.00150243 prot_P56781 [chloroplast] + 0.0025454 prot_P56782 [chloroplast] + 0.00239724 prot_P56790 [chloroplast] + 0.00163125 prot_P60129 [chloroplast] + 0.00139477 prot_P61839 [chloroplast] + 0.00161446 prot_P62095 [chloroplast] + 0.00152104 prot_P62100 [chloroplast] + 0.00138054 prot_P62109 [chloroplast] + 0.00172321 prot_P62113 [chloroplast] → O2, oxygen [chloroplast] + 4 H+, proton [thylakoidLumen] + 2 Plastoquinol-9 [chloroplast] | several | 1.10.3.9 | ATZin9_CG10200 and ATZin9_CG10330 and ATZin9_CG10540 and ATZin9_CG11140 and AtCg00070 and AtCg00080 and AtCg00220 and AtCg00270 and AtCg00300 and AtCg00550 and AtCg00560 and AtCg00570 and AtCg00580 and AtCg00690 and AtCg00700 and ATZin9_1G15510 and ATZin9_1G42340 and ATZin9_1G59980 and ATZin9_1G70640 and ATZin9_2G15290 and ATZin9_2G30920 and ATZin9_3G30300 and ATZin9_4G14790 and ATZin9_5G64690 | -
photosystem II | 2 H2O, water [chloroplast] + 4 H+, proton [chloroplast] + 4 Photon [chloroplast] + 2 Plastoquinone-9 [chloroplast] + 0.00585607 prot_G00178 [chloroplast] + 0.00847227 prot_G00239 [chloroplast] + 0.0043989 prot_G00309 [chloroplast] + 0.00851752 prot_G00338 [chloroplast] + 0.00354605 prot_G00453 [chloroplast] + 0.00411388 prot_G00557 [chloroplast] + 0.00334461 prot_G00950 [chloroplast] + 0.00747528 prot_G00967 [chloroplast] + 0.0106338 prot_G01351 [chloroplast] + 0.0118793 prot_G01629 [chloroplast] + 0.0033811 prot_G01680 [chloroplast] + 0.0254697 prot_G01688 [chloroplast] + 0.0170967 prot_G01689 [chloroplast] + 0.0144323 prot_P56761 [chloroplast] + 0.00342562 prot_P56779 [chloroplast] + 0.00150243 prot_P56781 [chloroplast] + 0.0025454 prot_P56782 [chloroplast] + 0.00239724 prot_P56790 [chloroplast] + 0.00163125 prot_P60129 [chloroplast] + 0.00139477 prot_P61839 [chloroplast] + 0.00161446 prot_P62095 [chloroplast] + 0.00152104 prot_P62100 [chloroplast] + 0.00138054 prot_P62109 [chloroplast] + 0.00172321 prot_P62113 [chloroplast] → O2, oxygen [chloroplast] + 4 H+, proton [thylakoidLumen] + 2 Plastoquinol-9 [chloroplast] | several | 1.10.3.9 | ATZin9_CG10200 and ATZin9_CG10320 and ATZin9_CG10550 and ATZin9_CG11140 and AtCg00070 and AtCg00080 and AtCg00220 and AtCg00270 and AtCg00300 and AtCg00550 and AtCg00560 and AtCg00570 and AtCg00580 and AtCg00690 and AtCg00700 and ATZin9_1G15510 and ATZin9_1G42340 and ATZin9_1G59980 and ATZin9_1G70640 and ATZin9_2G15290 and ATZin9_2G30920 and ATZin9_3G30300 and ATZin9_4G14790 and ATZin9_5G64690 | -
photosystem II | 2 H2O, water [chloroplast] + 4 H+, proton [chloroplast] + 4 Photon [chloroplast] + 2 Plastoquinone-9 [chloroplast] + 0.00585607 prot_G00178 [chloroplast] + 0.00847227 prot_G00239 [chloroplast] + 0.0043989 prot_G00309 [chloroplast] + 0.00851752 prot_G00338 [chloroplast] + 0.00354605 prot_G00453 [chloroplast] + 0.00411388 prot_G00557 [chloroplast] + 0.00334461 prot_G00950 [chloroplast] + 0.00747528 prot_G00967 [chloroplast] + 0.0106338 prot_G01351 [chloroplast] + 0.0118793 prot_G01598 [chloroplast] + 0.0170967 prot_G01652 [chloroplast] + 0.0033811 prot_G01681 [chloroplast] + 0.0254697 prot_G01688 [chloroplast] + 0.0144323 prot_P56761 [chloroplast] + 0.00342562 prot_P56779 [chloroplast] + 0.00150243 prot_P56781 [chloroplast] + 0.0025454 prot_P56782 [chloroplast] + 0.00239724 prot_P56790 [chloroplast] + 0.00163125 prot_P60129 [chloroplast] + 0.00139477 prot_P61839 [chloroplast] + 0.00161446 prot_P62095 [chloroplast] + 0.00152104 prot_P62100 [chloroplast] + 0.00138054 prot_P62109 [chloroplast] + 0.00172321 prot_P62113 [chloroplast] → O2, oxygen [chloroplast] + 4 H+, proton [thylakoidLumen] + 2 Plastoquinol-9 [chloroplast] | several | 1.10.3.9 | ATZin9_CG10140 and ATZin9_CG10200 and ATZin9_CG10930 and ATZin9_CG10940 and AtCg00070 and AtCg00080 and AtCg00220 and AtCg00270 and AtCg00300 and AtCg00550 and AtCg00560 and AtCg00570 and AtCg00580 and AtCg00690 and AtCg00700 and ATZin9_1G15510 and ATZin9_1G42340 and ATZin9_1G59980 and ATZin9_1G70640 and ATZin9_2G15290 and ATZin9_2G30920 and ATZin9_3G30300 and ATZin9_4G14790 and ATZin9_5G64690 | -
photosystem II | 2 H2O, water [chloroplast] + 4 H+, proton [chloroplast] + 4 Photon [chloroplast] + 2 Plastoquinone-9 [chloroplast] + 0.00585607 prot_G00178 [chloroplast] + 0.00847227 prot_G00239 [chloroplast] + 0.0043989 prot_G00309 [chloroplast] + 0.00851752 prot_G00338 [chloroplast] + 0.00354605 prot_G00453 [chloroplast] + 0.00411388 prot_G00557 [chloroplast] + 0.00334461 prot_G00950 [chloroplast] + 0.00721216 prot_G01160 [chloroplast] + 0.0106338 prot_G01351 [chloroplast] + 0.0118793 prot_G01629 [chloroplast] + 0.0033811 prot_G01681 [chloroplast] + 0.0170967 prot_G01684 [chloroplast] + 0.0254697 prot_G01688 [chloroplast] + 0.0144323 prot_P56761 [chloroplast] + 0.00342562 prot_P56779 [chloroplast] + 0.00150243 prot_P56781 [chloroplast] + 0.0025454 prot_P56782 [chloroplast] + 0.00239724 prot_P56790 [chloroplast] + 0.00163125 prot_P60129 [chloroplast] + 0.00139477 prot_P61839 [chloroplast] + 0.00161446 prot_P62095 [chloroplast] + 0.00152104 prot_P62100 [chloroplast] + 0.00138054 prot_P62109 [chloroplast] + 0.00172321 prot_P62113 [chloroplast] → O2, oxygen [chloroplast] + 4 H+, proton [thylakoidLumen] + 2 Plastoquinol-9 [chloroplast] | several | 1.10.3.9 | ATZin9_CG10200 and ATZin9_CG10790 and ATZin9_CG10940 and ATZin9_CG11140 and AtCg00070 and AtCg00080 and AtCg00220 and AtCg00270 and AtCg00300 and AtCg00550 and AtCg00560 and AtCg00570 and AtCg00580 and AtCg00690 and AtCg00700 and ATZin9_1G15510 and ATZin9_1G42340 and ATZin9_1G59980 and ATZin9_1G70640 and ATZin9_2G15290 and ATZin9_2G30920 and ATZin9_3G30300 and ATZin9_4G28790 and ATZin9_5G64690 | -
photosystem II | 2 H2O, water [chloroplast] + 4 H+, proton [chloroplast] + 4 Photon [chloroplast] + 2 Plastoquinone-9 [chloroplast] + 0.00585607 prot_G00178 [chloroplast] + 0.00847227 prot_G00239 [chloroplast] + 0.0043989 prot_G00309 [chloroplast] + 0.00851752 prot_G00338 [chloroplast] + 0.00354605 prot_G00453 [chloroplast] + 0.00411388 prot_G00557 [chloroplast] + 0.00334461 prot_G00950 [chloroplast] + 0.00747528 prot_G00967 [chloroplast] + 0.0106338 prot_G01351 [chloroplast] + 0.0230915 prot_G01582 [chloroplast] + 0.0033811 prot_G01628 [chloroplast] + 0.0118793 prot_G01653 [chloroplast] + 0.0170967 prot_G01663 [chloroplast] + 0.0144323 prot_P56761 [chloroplast] + 0.00342562 prot_P56779 [chloroplast] + 0.00150243 prot_P56781 [chloroplast] + 0.0025454 prot_P56782 [chloroplast] + 0.00239724 prot_P56790 [chloroplast] + 0.00163125 prot_P60129 [chloroplast] + 0.00139477 prot_P61839 [chloroplast] + 0.00161446 prot_P62095 [chloroplast] + 0.00152104 prot_P62100 [chloroplast] + 0.00138054 prot_P62109 [chloroplast] + 0.00172321 prot_P62113 [chloroplast] → O2, oxygen [chloroplast] + 4 H+, proton [thylakoidLumen] + 2 Plastoquinol-9 [chloroplast] | several | 1.10.3.9 | ATZin9_CG10040 and ATZin9_CG10440 and ATZin9_CG10860 and ATZin9_CG10870 and AtCg00070 and AtCg00080 and AtCg00220 and AtCg00270 and AtCg00300 and AtCg00550 and AtCg00560 and AtCg00570 and AtCg00580 and AtCg00690 and AtCg00700 and ATZin9_1G15510 and ATZin9_1G42340 and ATZin9_1G59980 and ATZin9_1G70640 and ATZin9_2G15290 and ATZin9_2G30920 and ATZin9_3G30300 and ATZin9_4G14790 and ATZin9_5G64690 | -
photosystem II | 2 H2O, water [chloroplast] + 4 H+, proton [chloroplast] + 4 Photon [chloroplast] + 2 Plastoquinone-9 [chloroplast] + 0.00585607 prot_G00178 [chloroplast] + 0.00847227 prot_G00239 [chloroplast] + 0.0043989 prot_G00309 [chloroplast] + 0.00851752 prot_G00338 [chloroplast] + 0.00354605 prot_G00453 [chloroplast] + 0.00411388 prot_G00557 [chloroplast] + 0.00334461 prot_G00950 [chloroplast] + 0.00747528 prot_G00967 [chloroplast] + 0.0106338 prot_G01351 [chloroplast] + 0.0230915 prot_G01582 [chloroplast] + 0.0033811 prot_G01624 [chloroplast] + 0.0170967 prot_G01652 [chloroplast] + 0.0118793 prot_G01653 [chloroplast] + 0.0144323 prot_P56761 [chloroplast] + 0.00342562 prot_P56779 [chloroplast] + 0.00150243 prot_P56781 [chloroplast] + 0.0025454 prot_P56782 [chloroplast] + 0.00239724 prot_P56790 [chloroplast] + 0.00163125 prot_P60129 [chloroplast] + 0.00139477 prot_P61839 [chloroplast] + 0.00161446 prot_P62095 [chloroplast] + 0.00152104 prot_P62100 [chloroplast] + 0.00138054 prot_P62109 [chloroplast] + 0.00172321 prot_P62113 [chloroplast] → O2, oxygen [chloroplast] + 4 H+, proton [thylakoidLumen] + 2 Plastoquinol-9 [chloroplast] | several | 1.10.3.9 | ATZin9_CG10040 and ATZin9_CG10440 and ATZin9_CG10800 and ATZin9_CG10930 and AtCg00070 and AtCg00080 and AtCg00220 and AtCg00270 and AtCg00300 and AtCg00550 and AtCg00560 and AtCg00570 and AtCg00580 and AtCg00690 and AtCg00700 and ATZin9_1G15510 and ATZin9_1G42340 and ATZin9_1G59980 and ATZin9_1G70640 and ATZin9_2G15290 and ATZin9_2G30920 and ATZin9_3G30300 and ATZin9_4G14790 and ATZin9_5G64690 | -
photosystem II | 2 H2O, water [chloroplast] + 4 H+, proton [chloroplast] + 4 Photon [chloroplast] + 2 Plastoquinone-9 [chloroplast] + 0.00585607 prot_G00178 [chloroplast] + 0.00847227 prot_G00239 [chloroplast] + 0.0043989 prot_G00309 [chloroplast] + 0.00851752 prot_G00338 [chloroplast] + 0.00354605 prot_G00453 [chloroplast] + 0.00411388 prot_G00557 [chloroplast] + 0.00334461 prot_G00950 [chloroplast] + 0.00747528 prot_G00967 [chloroplast] + 0.0106338 prot_G01351 [chloroplast] + 0.0230915 prot_G01582 [chloroplast] + 0.0118793 prot_G01653 [chloroplast] + 0.0033811 prot_G01681 [chloroplast] + 0.0170967 prot_G01684 [chloroplast] + 0.0144323 prot_P56761 [chloroplast] + 0.00342562 prot_P56779 [chloroplast] + 0.00150243 prot_P56781 [chloroplast] + 0.0025454 prot_P56782 [chloroplast] + 0.00239724 prot_P56790 [chloroplast] + 0.00163125 prot_P60129 [chloroplast] + 0.00139477 prot_P61839 [chloroplast] + 0.00161446 prot_P62095 [chloroplast] + 0.00152104 prot_P62100 [chloroplast] + 0.00138054 prot_P62109 [chloroplast] + 0.00172321 prot_P62113 [chloroplast] → O2, oxygen [chloroplast] + 4 H+, proton [thylakoidLumen] + 2 Plastoquinol-9 [chloroplast] | several | 1.10.3.9 | ATZin9_CG10040 and ATZin9_CG10440 and ATZin9_CG10790 and ATZin9_CG10940 and AtCg00070 and AtCg00080 and AtCg00220 and AtCg00270 and AtCg00300 and AtCg00550 and AtCg00560 and AtCg00570 and AtCg00580 and AtCg00690 and AtCg00700 and ATZin9_1G15510 and ATZin9_1G42340 and ATZin9_1G59980 and ATZin9_1G70640 and ATZin9_2G15290 and ATZin9_2G30920 and ATZin9_3G30300 and ATZin9_4G14790 and ATZin9_5G64690 | -
photosystem II | 2 H2O, water [chloroplast] + 4 H+, proton [chloroplast] + 4 Photon [chloroplast] + 2 Plastoquinone-9 [chloroplast] + 0.00585607 prot_G00178 [chloroplast] + 0.00847227 prot_G00239 [chloroplast] + 0.0043989 prot_G00309 [chloroplast] + 0.00851752 prot_G00338 [chloroplast] + 0.00354605 prot_G00453 [chloroplast] + 0.00411388 prot_G00557 [chloroplast] + 0.00334461 prot_G00950 [chloroplast] + 0.00747528 prot_G00967 [chloroplast] + 0.0106338 prot_G01351 [chloroplast] + 0.0230915 prot_G01582 [chloroplast] + 0.0118793 prot_G01598 [chloroplast] + 0.0033811 prot_G01624 [chloroplast] + 0.0170967 prot_G01684 [chloroplast] + 0.0144323 prot_P56761 [chloroplast] + 0.00342562 prot_P56779 [chloroplast] + 0.00150243 prot_P56781 [chloroplast] + 0.0025454 prot_P56782 [chloroplast] + 0.00239724 prot_P56790 [chloroplast] + 0.00163125 prot_P60129 [chloroplast] + 0.00139477 prot_P61839 [chloroplast] + 0.00161446 prot_P62095 [chloroplast] + 0.00152104 prot_P62100 [chloroplast] + 0.00138054 prot_P62109 [chloroplast] + 0.00172321 prot_P62113 [chloroplast] → O2, oxygen [chloroplast] + 4 H+, proton [thylakoidLumen] + 2 Plastoquinol-9 [chloroplast] | several | 1.10.3.9 | ATZin9_CG10140 and ATZin9_CG10440 and ATZin9_CG10790 and ATZin9_CG10800 and AtCg00070 and AtCg00080 and AtCg00220 and AtCg00270 and AtCg00300 and AtCg00550 and AtCg00560 and AtCg00570 and AtCg00580 and AtCg00690 and AtCg00700 and ATZin9_1G15510 and ATZin9_1G42340 and ATZin9_1G59980 and ATZin9_1G70640 and ATZin9_2G15290 and ATZin9_2G30920 and ATZin9_3G30300 and ATZin9_4G14790 and ATZin9_5G64690 | -
photosystem II | 2 H2O, water [chloroplast] + 4 H+, proton [chloroplast] + 4 Photon [chloroplast] + 2 Plastoquinone-9 [chloroplast] + 0.00585607 prot_G00178 [chloroplast] + 0.00847227 prot_G00239 [chloroplast] + 0.0043989 prot_G00309 [chloroplast] + 0.00851752 prot_G00338 [chloroplast] + 0.00354605 prot_G00453 [chloroplast] + 0.00411388 prot_G00557 [chloroplast] + 0.00334461 prot_G00950 [chloroplast] + 0.00747528 prot_G00967 [chloroplast] + 0.0106338 prot_G01351 [chloroplast] + 0.0118793 prot_G01598 [chloroplast] + 0.0033811 prot_G01628 [chloroplast] + 0.0170967 prot_G01652 [chloroplast] + 0.0254697 prot_G01688 [chloroplast] + 0.0144323 prot_P56761 [chloroplast] + 0.00342562 prot_P56779 [chloroplast] + 0.00150243 prot_P56781 [chloroplast] + 0.0025454 prot_P56782 [chloroplast] + 0.00239724 prot_P56790 [chloroplast] + 0.00163125 prot_P60129 [chloroplast] + 0.00139477 prot_P61839 [chloroplast] + 0.00161446 prot_P62095 [chloroplast] + 0.00152104 prot_P62100 [chloroplast] + 0.00138054 prot_P62109 [chloroplast] + 0.00172321 prot_P62113 [chloroplast] → O2, oxygen [chloroplast] + 4 H+, proton [thylakoidLumen] + 2 Plastoquinol-9 [chloroplast] | several | 1.10.3.9 | ATZin9_CG10140 and ATZin9_CG10200 and ATZin9_CG10870 and ATZin9_CG10930 and AtCg00070 and AtCg00080 and AtCg00220 and AtCg00270 and AtCg00300 and AtCg00550 and AtCg00560 and AtCg00570 and AtCg00580 and AtCg00690 and AtCg00700 and ATZin9_1G15510 and ATZin9_1G42340 and ATZin9_1G59980 and ATZin9_1G70640 and ATZin9_2G15290 and ATZin9_2G30920 and ATZin9_3G30300 and ATZin9_4G14790 and ATZin9_5G64690 | -
photosystem II | 2 H2O, water [chloroplast] + 4 H+, proton [chloroplast] + 4 Photon [chloroplast] + 2 Plastoquinone-9 [chloroplast] + 0.00585607 prot_G00178 [chloroplast] + 0.00847227 prot_G00239 [chloroplast] + 0.0043989 prot_G00309 [chloroplast] + 0.00851752 prot_G00338 [chloroplast] + 0.00354605 prot_G00453 [chloroplast] + 0.00411388 prot_G00557 [chloroplast] + 0.00334461 prot_G00950 [chloroplast] + 0.00747528 prot_G00967 [chloroplast] + 0.0106338 prot_G01351 [chloroplast] + 0.0118793 prot_G01598 [chloroplast] + 0.0170967 prot_G01663 [chloroplast] + 0.0033811 prot_G01681 [chloroplast] + 0.0254697 prot_G01688 [chloroplast] + 0.0144323 prot_P56761 [chloroplast] + 0.00342562 prot_P56779 [chloroplast] + 0.00150243 prot_P56781 [chloroplast] + 0.0025454 prot_P56782 [chloroplast] + 0.00239724 prot_P56790 [chloroplast] + 0.00163125 prot_P60129 [chloroplast] + 0.00139477 prot_P61839 [chloroplast] + 0.00161446 prot_P62095 [chloroplast] + 0.00152104 prot_P62100 [chloroplast] + 0.00138054 prot_P62109 [chloroplast] + 0.00172321 prot_P62113 [chloroplast] → O2, oxygen [chloroplast] + 4 H+, proton [thylakoidLumen] + 2 Plastoquinol-9 [chloroplast] | several | 1.10.3.9 | ATZin9_CG10140 and ATZin9_CG10200 and ATZin9_CG10860 and ATZin9_CG10940 and AtCg00070 and AtCg00080 and AtCg00220 and AtCg00270 and AtCg00300 and AtCg00550 and AtCg00560 and AtCg00570 and AtCg00580 and AtCg00690 and AtCg00700 and ATZin9_1G15510 and ATZin9_1G42340 and ATZin9_1G59980 and ATZin9_1G70640 and ATZin9_2G15290 and ATZin9_2G30920 and ATZin9_3G30300 and ATZin9_4G14790 and ATZin9_5G64690 | -